Heme synthesis in Homo sapiens
Subsystem of matlab (sysbiolux/ISB705MetabolicNetworkModeling), a genome-scale metabolic model of Homo sapiens. It holds 14 reactions and 8 genes.

1. Fe3+ Reduction (Ascorbate)
   Ascorbic acid + 2 Fe3+ → Hydrogen Ion + Dehydroascorbic acid + 2 Fe2+  (extracellular space)
   Genes: CYBRD1

2. Porphobilinogen Synthase, EC 4.2.1.24
   2 5-Aminolevulinic acid → Hydrogen Ion + 2 H2O + Porphobilinogen  (cytosol)
   Genes: ALAD or ALAD
   KEGG R00036; MetaNetX MNXR103095

3. Coproporphyrinogen Oxidase (O2 Required), EC 1.3.3.3
   2 Hydrogen Ion + Oxygen + Coproporphyrinogen III → 2 H2O + 2 CO2 + Protoporphyrinogen IX  (cytosol)
   Genes: CPOX
   KEGG R03220; MetaNetX MNXR96880

4. Protoporphyrinogen Ix Mitochondrial Transport
   Protoporphyrinogen IX [cytosol] ⇌ Protoporphyrinogen IX [mitochondrion]
   MetaNetX MNXR103127

5. "Protoporphyrinogen Oxidase, Mitochondrial", EC 1.3.3.4
   3 Oxygen + 2 Protoporphyrinogen IX → 6 H2O + 2 Protoporphyrin IX  (mitochondrion)
   Genes: PPOX
   MetaNetX MNXR103128

6. "Ferrochelatase, Mitochondrial", EC 4.99.1.1
   Fe2+ + Protoporphyrin IX → 2 Hydrogen Ion + Heme  (mitochondrion)
   Genes: FECH or FECH
   KEGG R00310; MetaNetX MNXR99471

7. Protoporphyrinogen Oxidase (Aerobic)
   1.5 Oxygen + Protoporphyrinogen IX → 3 H2O + Protoporphyrin IX  (cytosol)

8. "Ferrochelatase, Cytosol"
   Fe2+ + Protoporphyrin IX → 2 Hydrogen Ion + Heme  (cytosol)
   MetaNetX MNXR70157

9. Uroporphyrinogen Decarboxylase (Uroporphyrinogen Iii), EC 4.1.1.37
   4 Hydrogen Ion + Uroporphyrinogen III → 4 CO2 + Coproporphyrinogen III  (cytosol)
   Genes: UROD
   KEGG R03197; MetaNetX MNXR105140

10. RE3052C
   Coproporphyrinogen III → 6 Hydrogen Ion + Coproporphyrin III  (cytosol)

11. Hydroxymethylbilane Synthase, EC 2.5.1.61, 4.3.1.8
   H2O + 4 Porphobilinogen → 4 Ammonia + Hydroxymethylbilane  (cytosol)
   Genes: HMBS
   KEGG R00084; MetaNetX MNXR100658

12. Uroporphyrinogen-Iii Synthase, EC 4.2.1.75
   Hydroxymethylbilane → H2O + Uroporphyrinogen III  (cytosol)
   Genes: UROS
   KEGG R03165; MetaNetX MNXR105139

13. RE3637C
   Uroporphyrinogen III → 6 Hydrogen Ion + Uroporphyrin I  (cytosol)

14. 5-Aminolevulinate Mitochondrial Transport
   5-Aminolevulinic acid [cytosol] ⇌ 5-Aminolevulinic acid [mitochondrion]
   MetaNetX MNXR95062

Genes: FECH, CYBRD1, PPOX, CPOX, HMBS, ALAD, UROS, UROD